Path2Models BMID000000142828: Glycolysis / Gluconeogenesis
Organism: Propionibacterium acnes 266
35 reactions and 41 genes.
The model assigns no subsystems; reactions are grouped by the KEGG pathway of their KEGG reaction, so a group may be only a fragment of its pathway. Arrows are two-way because the pipeline did not curate directions.

1. D-fructose-1,6-bisphosphate D-glyceraldehyde-3-phosphate-lyase (glycerone-phosphate-forming), EC 4.1.2.13
   D-fructofuranose 1,6-bisphosphate(4-) ⇌ D-glyceraldehyde 3-phosphate + glycerone phosphate  (intracellular)
   Genes: PAZ_c21000 or PAZ_c21120
   KEGG R01068, R01070

2. D-glyceraldehyde-3-phosphate:NAD+ oxidoreductase (phosphorylating), EC 1.2.1.12, 1.2.1.13, 1.2.1.59
   H(+) + NADH(2-) + 3-phosphonato-D-glyceroyl phosphate(4-) ⇌ D-glyceraldehyde 3-phosphate + NAD(+) + phosphate  (intracellular)
   Genes: PAZ_c08620
   KEGG R01061

3. D-glyceraldehyde-3-phosphate aldose-ketose-isomerase, EC 5.3.1.1
   glycerone phosphate ⇌ D-glyceraldehyde 3-phosphate  (intracellular)
   Genes: PAZ_c08640
   KEGG R01015

4. D-glyceraldehyde-3-phosphate:NADP+ oxidoreductase (phosphorylating), EC 1.2.1.13, 1.2.1.59
   H(+) + 3-phosphonato-D-glyceroyl phosphate(4-) + NADPH ⇌ NADP(+) + D-glyceraldehyde 3-phosphate + phosphate  (intracellular)
   Genes: PAZ_c08620
   KEGG R01063

5. (S)-Lactate:NAD+ oxidoreductase, EC 1.1.1.27
   H(+) + NADH(2-) + pyruvate ⇌ (S)-lactate + NAD(+)  (intracellular)
   Genes: PAZ_c00130 or PAZ_c09240 or PAZ_c20370
   KEGG R00703

6. enzyme N6-(dihydrolipoyl)lysine:NAD+ oxidoreductase, EC 1.8.1.4
   H(+) + NADH(2-) + Enzyme N6-(lipoyl)lysine ⇌ dihydrolipoylprotein + NAD(+)  (intracellular)
   Genes: PAZ_c12770 or PAZ_c17930 or PAZ_c07410 or PAZ_c13120 or PAZ_c19820 or PAZ_c19830 or PAZ_c10320 or PAZ_c21630 or PAZ_c21640 or PAZ_c21650
   KEGG R07618

7. acetyl-CoA:enzyme N6-(dihydrolipoyl)lysine S-acetyltransferase, EC 2.3.1.12
   dihydrolipoylprotein + acetyl-CoA(4-) ⇌ CoA + [Dihydrolipoyllysine-residue acetyltransferase] S-acetyldihydrolipoyllysine  (intracellular)
   Genes: PAZ_c21630 or PAZ_c10320 or PAZ_c12770 or PAZ_c17930 or PAZ_c21640 or PAZ_c21650
   KEGG R02569

8. R03270, EC 1.2.4.1
   H(+) + [Dihydrolipoyllysine-residue acetyltransferase] S-acetyldihydrolipoyllysine + Thiamine diphosphate ⇌ 2-Hydroxyethyl-ThPP + Enzyme N6-(lipoyl)lysine  (intracellular)
   Genes: PAZ_c10320 or PAZ_c21640 or PAZ_c21650 or PAZ_c12770 or PAZ_c17930 or PAZ_c21630
   KEGG R03270

9. pyruvate:thiamin diphosphate acetaldehydetransferase (decarboxylating), EC 1.2.4.1, 2.2.1.6, 4.1.1.1
   H(+) + H(+) + pyruvate + Thiamine diphosphate ⇌ CO(2) + 2-Hydroxyethyl-ThPP  (intracellular)
   Genes: PAZ_c10320 or PAZ_c21640 or PAZ_c21650 or PAZ_c14440 or PAZ_c12770 or PAZ_c17930 or PAZ_c21630
   KEGG R00014

10. pyruvate:ferredoxin 2-oxidoreductase (CoA-acetylating), EC 1.2.7.-, 1.2.7.1
   H(+) + CO(2) + reduced ferredoxin + acetyl-CoA(4-) ⇌ CoA + oxidized ferredoxin + pyruvate  (intracellular)
   Genes: PAZ_c10320 or PAZ_c12770 or PAZ_c17930 or PAZ_c21630 or PAZ_c21640 or PAZ_c21650 or PAZ_c01730
   KEGG R01196

11. ATP:pyruvate 2-O-phosphotransferase, EC 2.7.1.40
   pyruvate + ATP ⇌ H(+) + ADP + phosphoenolpyruvate  (intracellular)
   Genes: PAZ_c08180 or PAZ_c08690
   KEGG R00200

12. 2-phospho-D-glycerate hydro-lyase (phosphoenolpyruvate-forming), EC 4.2.1.11
   H2O + phosphoenolpyruvate ⇌ 2-phospho-D-glycerate  (intracellular)
   Genes: PAZ_c05750
   KEGG R00658

13. 2-Phospho-D-glycerate 2,3-phosphomutase, EC 5.4.2.1, 5.4.2.4
   3-phospho-D-glycerate ⇌ 2-phospho-D-glycerate  (intracellular)
   Genes: PAZ_c03810 or PAZ_c04290 or PAZ_c08560 or PAZ_c08840
   KEGG R01518

14. ATP:D-fructose-6-phosphate 1-phosphotransferase, EC 2.7.1.11
   H(+) + D-fructofuranose 1,6-bisphosphate(4-) + ADP ⇌ ATP + beta-D-fructofuranose 6-phosphate(2-)  (intracellular)
   Genes: PAZ_c00970 or PAZ_c01550 or PAZ_c23600
   KEGG R00756, R04779

15. alpha-D-Glucose 6-phosphate ketol-isomerase, EC 5.3.1.9
   beta-D-fructofuranose 6-phosphate(2-) ⇌ alpha-D-glucose 6-phosphate(2-)  (intracellular)
   Genes: PAZ_c22110
   KEGG R02740

16. Protein-N(pai)-phosphohistidine:sugar N(pai)-phosphotransferase, EC 2.7.1.69
   2 H(+) + alpha-D-glucose 6-phosphate(2-) + Protein histidine ⇌ D-glucopyranose + Protein N(pi)-phospho-L-histidine  (intracellular)
   Genes: PAZ_c03140 or PAZ_c03150 or PAZ_c07230
   KEGG R02738

17. Protein-N(pai)-phosphohistidine:sugar N(pai)-phosphotransferase, EC 2.7.1.69
   2 H(+) + arbutin 6-phosphate + Protein histidine ⇌ hydroquinone O-beta-D-glucopyranoside + Protein N(pi)-phospho-L-histidine  (intracellular)
   Genes: PAZ_c03140 or PAZ_c07230
   KEGG R05132

18. Protein-N(pai)-phosphohistidine:sugar N(pai)-phosphotransferase, EC 2.7.1.69
   2 H(+) + salicin-6-phosphate + Protein histidine ⇌ salicin + Protein N(pi)-phospho-L-histidine  (intracellular)
   Genes: PAZ_c03140 or PAZ_c07230
   KEGG R04394

19. alpha-D-Glucose 1-phosphate 1,6-phosphomutase, EC 5.4.2.10, 5.4.2.2, 5.4.2.5, 5.4.2.6, 5.4.2.8
   alpha-D-glucose 6-phosphate(2-) ⇌ alpha-D-glucose 1-phosphate(2-)  (intracellular)
   Genes: PAZ_c11540
   KEGG R00959

20. alpha-D-Glucose 6-phosphate ketol-isomerase, EC 5.1.3.15, 5.3.1.9
   alpha-D-glucose 6-phosphate(2-) ⇌ beta-D-glucose 6-phosphate(2-)  (intracellular)
   Genes: PAZ_c22110 or PAZ_c21390
   KEGG R02739

21. D-glucose-6-phosphate aldose-ketose-isomerase, EC 5.3.1.9
   beta-D-fructofuranose 6-phosphate(2-) ⇌ beta-D-glucose 6-phosphate(2-)  (intracellular)
   Genes: PAZ_c22110
   KEGG R00771, R03321

22. ATP:beta-D-glucose 6-phosphotransferase, EC 2.7.1.1, 2.7.1.2
   H(+) + beta-D-glucose 6-phosphate(2-) + ADP ⇌ beta-D-glucose + ATP  (intracellular)
   Genes: PAZ_c07720 or PAZ_c22010
   KEGG R01600

23. Polyphosphate:D-glucose 6-phosphotransferase, EC 2.7.1.63
   beta-D-glucose + an oligophosphate ⇌ an oligophosphate + beta-D-glucose 6-phosphate(2-)  (intracellular)
   Genes: PAZ_c22010 or PAZ_c07720
   KEGG R02187

24. Polyphosphate:D-glucose 6-phosphotransferase, EC 2.7.1.63
   an oligophosphate + alpha-D-glucose ⇌ an oligophosphate + alpha-D-glucose 6-phosphate(2-)  (intracellular)
   Genes: PAZ_c22010 or PAZ_c07720
   KEGG R02189

25. ATP:alpha-D-glucose 6-phosphotransferase, EC 2.7.1.1, 2.7.1.2
   H(+) + alpha-D-glucose 6-phosphate(2-) + ADP ⇌ ATP + alpha-D-glucose  (intracellular)
   Genes: PAZ_c07720 or PAZ_c22010
   KEGG R01786

26. alpha-D-Glucose 6-phosphate phosphohydrolase, EC 3.1.3.9
   H2O + alpha-D-glucose 6-phosphate(2-) ⇌ phosphate + alpha-D-glucose  (intracellular)
   Genes: PAZ_c07720 or PAZ_c22010
   KEGG R01788

27. ADP:D-glucose 6-phosphotransferase, EC 2.7.1.147
   H(+) + AMP + alpha-D-glucose 6-phosphate(2-) ⇌ ADP + alpha-D-glucose  (intracellular)
   Genes: PAZ_c07720 or PAZ_c22010
   KEGG R09085

28. Arbutin 6-phosphate glucohydrolase, EC 3.2.1.86
   H2O + arbutin 6-phosphate ⇌ hydroquinone + beta-D-glucose 6-phosphate(2-)  (intracellular)
   Genes: PAZ_c00630 or PAZ_c11940
   KEGG R05133

29. Salicin 6-phosphate glucohydrolase, EC 3.2.1.86
   H2O + salicin-6-phosphate ⇌ salicyl alcohol + beta-D-glucose 6-phosphate(2-)  (intracellular)
   Genes: PAZ_c00630 or PAZ_c11940
   KEGG R05134

30. ADP:D-glucose 6-phosphotransferase, EC 2.7.1.147
   H(+) + AMP + beta-D-glucose 6-phosphate(2-) ⇌ beta-D-glucose + ADP  (intracellular)
   Genes: PAZ_c07720 or PAZ_c22010
   KEGG R09086

31. D-Fructose-1,6-bisphosphate 1-phosphohydrolase, EC 3.1.3.11
   H2O + D-fructofuranose 1,6-bisphosphate(4-) ⇌ beta-D-fructofuranose 6-phosphate(2-) + phosphate  (intracellular)
   Genes: PAZ_c00970 or PAZ_c01550 or PAZ_c23600
   KEGG R00762, R04780

32. ADP:D-fructose-6-phosphate 1-phosphotransferase, EC 2.7.1.146
   H(+) + AMP + D-fructofuranose 1,6-bisphosphate(4-) ⇌ ADP + beta-D-fructofuranose 6-phosphate(2-)  (intracellular)
   Genes: PAZ_c00970 or PAZ_c01550 or PAZ_c23600
   KEGG R05805, R09084

33. ATP:3-phospho-D-glycerate 1-phosphotransferase, EC 2.7.2.3
   3-phosphonato-D-glyceroyl phosphate(4-) + ADP ⇌ 3-phospho-D-glycerate + ATP  (intracellular)
   Genes: PAZ_c08630
   KEGG R01512

34. Acetate:CoA ligase (AMP-forming), EC 6.2.1.1
   diphosphate(3-) + AMP + acetyl-CoA(4-) ⇌ CoA + acetate + ATP  (intracellular)
   Genes: PAZ_c09470
   KEGG R00235

35. Acetate:CoA ligase (ADP-forming), EC 6.2.1.13
   CoA + acetate + ATP ⇌ acetyl-CoA(4-) + ADP + phosphate  (intracellular)
   Genes: PAZ_c09470
   KEGG R00229